A KEGG organism pathway
Organism: Streptomyces deccanensis (Prokaryotes > Bacteria > Actinomycetota > Streptomyces) (part 8 of 10)
Projected from a reference pathway through KEGG orthologs, so not all of it need apply to this organism.

Further reactions:
* 1-(5'-Phosphoribosyl)-5-amino-4-imidazolecarboxamide <=> 5-Amino-4-imidazolecarboxyamide. 1-(5'-Phosphoribosyl)-5-amino-4-imidazolecarboxamide + Diphosphate <=> 5-Amino-4-imidazolecarboxyamide + 5-Phospho-alpha-D-ribose 1-diphosphate (R04378, EC 2.4.2.7). Catalysed by adenine phosphoribosyltransferase: L3078_08580.
* Hypoxanthine <=> Adenine. Adenine + H2O <=> Hypoxanthine + Ammonia (R01244, EC 3.5.4.2). Catalysed by adenine deaminase: L3078_15295.
* Hypoxanthine <=> Deoxyinosine. Deoxyinosine + Orthophosphate <=> Hypoxanthine + 2-Deoxy-D-ribose 1-phosphate (R02748, EC 2.4.2.1). Catalysed by purine-nucleoside phosphorylase: L3078_29260; purine-nucleoside phosphorylase: deoD.
* IMP <=> Hypoxanthine. IMP + Diphosphate <=> Hypoxanthine + 5-Phospho-alpha-D-ribose 1-diphosphate (R01132, EC 2.4.2.8). Catalysed by hypoxanthine phosphoribosyltransferase: hpt.
* IMP <=> GMP. IMP + Ammonia + NADP+ <=> GMP + NADPH + H+ (R01134, EC 1.7.1.7). Catalysed by GMP reductase: L3078_08355.
* Dimethylallyl diphosphate <=> tRNA containing 6-isopentenyladenosine. Dimethylallyl diphosphate + tRNA adenine <=> Diphosphate + tRNA containing 6-isopentenyladenosine (R01122, EC 2.5.1.75). Catalysed by tRNA dimethylallyltransferase: miaA (L3078_33380).
* 3-Methyl-2-oxobutanoic acid <=> L-Valine. L-Valine + Pyruvate <=> 3-Methyl-2-oxobutanoic acid + L-Alanine (R01215, EC 2.6.1.66). Catalysed by alanine-synthesizing transaminase: L3078_29605, L3078_37085.
* 3-Methyl-2-oxobutanoic acid <=> L-Valine. L-Valine + H2O + NAD+ <=> 3-Methyl-2-oxobutanoic acid + Ammonia + NADH + H+ (R01434, EC 1.4.1.23). Catalysed by valine dehydrogenase (NAD+): L3078_21880.
* 3-Methyl-2-oxobutanoic acid <=> [Dihydrolipoyllysine-residue (2-methylpropanoyl)transferase] S-(2-methylpropanoyl)dihydrolipoyllysine. 3-Methyl-2-oxobutanoic acid + Enzyme N6-(lipoyl)lysine <=> [Dihydrolipoyllysine-residue (2-methylpropanoyl)transferase] S-(2-methylpropanoyl)dihydrolipoyllysine + CO2 (R01701, EC 1.2.4.4). Catalysed by 2-oxoisovalerate dehydrogenase E1 component subunit alpha: pdhA; 2-oxoisovalerate dehydrogenase E1 component subunit beta: L3078_23240, L3078_23310.
* 2-Oxobutanoate <=> Propanoyl-CoA. 2-Oxobutanoate + CoA <=> Propanoyl-CoA + Formate (R06987, EC 2.3.1.54). Catalysed by formate C-acetyltransferase: pflB.
* 2-Oxobutanoate <=> 2-(alpha-Hydroxypropyl)thiamine diphosphate. 2-Oxobutanoate + Thiamin diphosphate <=> 2-(alpha-Hydroxypropyl)thiamine diphosphate + CO2 (R10996, EC 1.2.4.4). Catalysed by 2-oxoisovalerate dehydrogenase E1 component subunit alpha: pdhA; 2-oxoisovalerate dehydrogenase E1 component subunit beta: L3078_23240, L3078_23310.
* 2-(alpha-Hydroxypropyl)thiamine diphosphate <=> Enzyme N6-(S-propyldihydrolipoyl)lysine. 2-(alpha-Hydroxypropyl)thiamine diphosphate + Enzyme N6-(lipoyl)lysine <=> Enzyme N6-(S-propyldihydrolipoyl)lysine + Thiamin diphosphate (R10997, EC 1.2.4.4). Catalysed by 2-oxoisovalerate dehydrogenase E1 component subunit alpha: pdhA; 2-oxoisovalerate dehydrogenase E1 component subunit beta: L3078_23240, L3078_23310.
* (S)-3-Methyl-2-oxopentanoic acid <=> [Dihydrolipoyllysine-residue (2-methylpropanoyl)transferase] S-(2-methylbutanoyl)dihydrolipoyllysine. (S)-3-Methyl-2-oxopentanoic acid + Enzyme N6-(lipoyl)lysine <=> [Dihydrolipoyllysine-residue (2-methylpropanoyl)transferase] S-(2-methylbutanoyl)dihydrolipoyllysine + CO2 (R04225, EC 1.2.4.4). Catalysed by 2-oxoisovalerate dehydrogenase E1 component subunit alpha: pdhA; 2-oxoisovalerate dehydrogenase E1 component subunit beta: L3078_23240, L3078_23310.
* (S)-2-Methylbutanoyl-CoA <=> [Dihydrolipoyllysine-residue (2-methylpropanoyl)transferase] S-(2-methylbutanoyl)dihydrolipoyllysine. (S)-2-Methylbutanoyl-CoA + Enzyme N6-(dihydrolipoyl)lysine <=> CoA + [Dihydrolipoyllysine-residue (2-methylpropanoyl)transferase] S-(2-methylbutanoyl)dihydrolipoyllysine (R03174, EC 2.3.1.168). Catalysed by 2-oxoisovalerate dehydrogenase E2 component (dihydrolipoyl transacylase): L3078_23245, L3078_23315.
* alpha-D-Glucose <=> D-Fructose (R00878, EC 5.3.1.5). Catalysed by xylose isomerase: xylA (L3078_06485).
* D-Fructose <=> D-Fructose 6-phosphate. ATP + D-Fructose <=> ADP + D-Fructose 6-phosphate (R00760, EC 2.7.1.4). Catalysed by fructokinase: L3078_11465, L3078_42880.
* D-Fructose 1-phosphate <=> Glycerone phosphate. D-Fructose 1-phosphate <=> Glycerone phosphate + D-Glyceraldehyde (R02568, EC 4.1.2.13). Catalysed by fructose-bisphosphate aldolase, class II: L3078_04945, fbaA, L3078_36680.
* D-Fructose 1-phosphate <=> D-Fructose 1,6-bisphosphate. ATP + D-Fructose 1-phosphate <=> ADP + D-Fructose 1,6-bisphosphate (R13203, EC 2.7.1.56). Catalysed by 1-phosphofructokinase: pfkB (L3078_19425).
* D-Fructose <=> D-Fructose 1-phosphate. Protein N(pi)-phospho-L-histidine + D-Fructose <=> Protein histidine + D-Fructose 1-phosphate (R03232, EC 2.7.1.202). Catalysed by fructose PTS system EIIBC or EIIC component: L3078_19420.
* alpha-D-Glucose <=> beta-D-Glucose (R01602, EC 5.1.3.3). Catalysed by aldose 1-epimerase: L3078_14155, L3078_14290, L3078_25595.
* beta-D-Glucose <=> beta-D-Glucose 6-phosphate. ATP + beta-D-Glucose <=> ADP + beta-D-Glucose 6-phosphate (R01600, EC 2.7.1.2). Catalysed by glucokinase: L3078_05050, L3078_12495, L3078_20805, L3078_37210.
* beta-D-Glucose <=> beta-D-Glucose 6-phosphate. Polyphosphate + beta-D-Glucose <=> Polyphosphate + beta-D-Glucose 6-phosphate (R02187, EC 2.7.1.63). Catalysed by polyphosphate glucokinase: L3078_29885.
* alpha-D-Glucose 6-phosphate <=> alpha-D-Glucose. Protein N(pi)-phospho-L-histidine + D-Glucose <=> Protein histidine + alpha-D-Glucose 6-phosphate (R02738, EC 2.7.1.199). Catalysed by sugar PTS system EIIA component: L3078_07970.
* CTP <=> CMP. CTP + H2O <=> CMP + Diphosphate (R00515, EC 3.6.1.-). Catalysed by nucleoside triphosphate pyrophosphatase: L3078_29295.
* CMP <=> Cytidine. CMP + H2O <=> Cytidine + Orthophosphate (R00511, EC 3.1.3.5). Catalysed by 5'-nucleotidase: L3078_21395, L3078_34790; 5'-nucleotidase: L3078_17285.
* Cytidine <=> Uridine. Cytidine + H2O <=> Uridine + Ammonia (R01878, EC 3.5.4.5). Catalysed by cytidine deaminase: L3078_19750, L3078_29140.
* Uracil <=> Cytosine. Cytosine + H2O <=> Uracil + Ammonia (R00974, EC 3.5.4.1). Catalysed by cytosine/creatinine deaminase: L3078_27915.
* Uracil <=> Pseudouridine 5'-phosphate. Uracil + D-Ribose 5-phosphate <=> Pseudouridine 5'-phosphate + H2O (R01055, EC 4.2.1.70). Catalysed by pseudouridylate synthase: L3078_11565.
* CMP <=> Cytidine. ATP + Cytidine <=> ADP + CMP (R00513, EC 2.7.1.48). Catalysed by uridine kinase: L3078_29220.
* CMP <=> Cytidine. UTP + Cytidine <=> UDP + CMP (R00516). Catalysed by uridine kinase: L3078_29220.
* CMP <=> Cytidine. GTP + Cytidine <=> GDP + CMP (R00517, EC 2.7.1.48). Catalysed by uridine kinase: L3078_29220.
* CMP <=> Cytidine. dATP + Cytidine <=> dADP + CMP (R01548). Catalysed by uridine kinase: L3078_29220.
* CMP <=> Cytidine. dGTP + Cytidine <=> dGDP + CMP (R02091). Catalysed by uridine kinase: L3078_29220.
* CMP <=> Cytidine. dCTP + Cytidine <=> dCDP + CMP (R02371). Catalysed by uridine kinase: L3078_29220.
* CMP <=> Cytidine. dUTP + Cytidine <=> dUDP + CMP (R02372). Catalysed by uridine kinase: L3078_29220.
* CDP <=> CMP. ATP + CMP <=> ADP + CDP (R00512, EC 2.7.4.25). Catalysed by CMP/dCMP kinase: cmk (L3078_10140).
* dCTP <=> dUTP. dCTP + H2O <=> dUTP + Ammonia (R02325, EC 3.5.4.13). Catalysed by dCTP deaminase: dcd (L3078_25350).
* dUDP <=> dUMP. ATP + dUMP <=> ADP + dUDP (R02098, EC 2.7.4.9). Catalysed by dTMP kinase: tmk.
* D-Proline <=> 1-Pyrroline-2-carboxylate. D-Proline + Oxygen <=> 1-Pyrroline-2-carboxylate + Hydrogen peroxide (R02894, EC 1.4.3.3). Catalysed by D-amino-acid oxidase: L3078_38900.
* L-Serine <=> Dehydroalanine. L-Serine <=> Dehydroalanine + H2O (R00590, EC 4.3.1.17). Catalysed by L-serine dehydratase: L3078_31865, L3078_42395.
* L-Serine <=> L-Cysteine. L-Serine + Hydrogen sulfide <=> L-Cysteine + H2O (R00891, EC 4.2.1.22). Catalysed by cystathionine beta-synthase: L3078_18725.
* L-Serine <=> 5,10-Methylenetetrahydromethanopterin. L-Serine + 5,6,7,8-Tetrahydromethanopterin <=> 5,10-Methylenetetrahydromethanopterin + Glycine + H2O (R09099, EC 2.1.2.1). Catalysed by glycine hydroxymethyltransferase: L3078_28830, L3078_31215, L3078_31870, L3078_42390.
* D-Glycerate <=> 2-Hydroxy-3-oxopropanoate. D-Glycerate + NAD+ <=> 2-Hydroxy-3-oxopropanoate + NADH + H+ (R01745, EC 1.1.1.60). Catalysed by 2-hydroxy-3-oxopropionate reductase: L3078_36800.
* D-Glycerate <=> 2-Hydroxy-3-oxopropanoate. D-Glycerate + NADP+ <=> 2-Hydroxy-3-oxopropanoate + NADPH + H+ (R01747, EC 1.1.1.60). Catalysed by 2-hydroxy-3-oxopropionate reductase: L3078_36800.
* Chitin <=> N-Acetyl-D-glucosamine. Chitin + H2O <=> N-Acetyl-D-glucosamine + Chitin (R01206, EC 3.2.1.14). Catalysed by chitinase: L3078_08200, L3078_31275.
* Chitin <=> Chitobiose. Chitin + H2O <=> Chitobiose + Chitin (R02334, EC 3.2.1.14). Catalysed by chitinase: L3078_08200, L3078_31275.
* Chitobiose <=> N-Acetyl-D-glucosamine. Chitobiose + H2O <=> 2 N-Acetyl-D-glucosamine (R00022, EC 3.2.1.52). Catalysed by beta-N-acetylhexosaminidase: L3078_06775, L3078_16635, L3078_30680; hexosaminidase: L3078_16895, L3078_17930, L3078_29000.
* Uroporphyrinogen I <=> Coproporphyrinogen I. Uroporphyrinogen I <=> Coproporphyrinogen I + 4 CO2 (R04972, EC 4.1.1.37). Catalysed by uroporphyrinogen decarboxylase: hemE.
* Protoporphyrin <=> Magnesium protoporphyrin. ATP + Protoporphyrin + Magnesium cation + H2O <=> ADP + Orthophosphate + Magnesium protoporphyrin + 2 H+ (R03877, EC 6.6.1.1). Catalysed by magnesium chelatase subunit D: L3078_10725.
* Heme <=> Heme O. Heme + H2O + trans,trans-Farnesyl diphosphate <=> Heme O + Diphosphate (R07411, EC 2.5.1.141). Catalysed by heme o synthase: L3078_11270.
* Heme O <=> Heme A. Heme O + H2O + 2 Acceptor <=> Heme A + 2 Reduced acceptor (R07412, EC 1.17.99.9). Catalysed by heme a synthase: L3078_11250.
* Heme <=> Biliverdin. Heme + 6 Reduced ferredoxin + 3 Oxygen + 6 H+ <=> Biliverdin + Fe2+ + CO + 6 Oxidized ferredoxin + 3 H2O (R11579, EC 1.14.15.20). Catalysed by heme oxygenase (biliverdin-producing, ferredoxin): L3078_13235.
* Hydroxyproline <=> L-1-Pyrroline-3-hydroxy-5-carboxylate. Hydroxyproline + NAD+ <=> L-1-Pyrroline-3-hydroxy-5-carboxylate + NADH + H+ (R03291, EC 1.5.1.2). Catalysed by pyrroline-5-carboxylate reductase: proC.
* Hydroxyproline <=> L-1-Pyrroline-3-hydroxy-5-carboxylate. Hydroxyproline + NADP+ <=> L-1-Pyrroline-3-hydroxy-5-carboxylate + NADPH + H+ (R03293, EC 1.5.1.2). Catalysed by pyrroline-5-carboxylate reductase: proC.
* L-Proline <=> D-Proline (R01255, EC 5.1.1.4). Catalysed by proline racemase: L3078_39225.
* alpha-D-Ribose 1-phosphate <=> D-Ribose 5-phosphate (R01057, EC 5.4.2.2). Catalysed by phosphoglucomutase: pgm.
* UMP <=> UTP. UTP + H2O <=> UMP + Diphosphate (R00662, EC 3.6.1.-). Catalysed by nucleoside triphosphate pyrophosphatase: L3078_29295.
* UMP <=> Uridine. UMP + H2O <=> Uridine + Orthophosphate (R00963, EC 3.1.3.5). Catalysed by 5'-nucleotidase: L3078_21395, L3078_34790; 5'-nucleotidase: L3078_17285.
* UMP <=> Uracil. UMP + Diphosphate <=> Uracil + 5-Phospho-alpha-D-ribose 1-diphosphate (R00966, EC 2.4.2.9). Catalysed by uracil phosphoribosyltransferase: upp (L3078_22110); pyrimidine operon attenuation protein / uracil phosphoribosyltransferase: pyrR (L3078_08455).
* UMP <=> Uridine. UTP + Uridine <=> UDP + UMP (R00967). Catalysed by uridine kinase: L3078_29220.
* UMP <=> Uridine. GTP + Uridine <=> GDP + UMP (R00968, EC 2.7.1.48). Catalysed by uridine kinase: L3078_29220.
* UMP <=> Uridine. ITP + Uridine <=> IDP + UMP (R00970). Catalysed by uridine kinase: L3078_29220.
* UMP <=> Uridine. dGTP + Uridine <=> dGDP + UMP (R01880). Catalysed by uridine kinase: L3078_29220.
* UMP <=> Uridine. dTTP + Uridine <=> dTDP + UMP (R02097). Catalysed by uridine kinase: L3078_29220.
* UMP <=> Uridine. dCTP + Uridine <=> dCDP + UMP (R02327). Catalysed by uridine kinase: L3078_29220.
* UMP <=> Uridine. dUTP + Uridine <=> dUDP + UMP (R02332). Catalysed by uridine kinase: L3078_29220.
* Thiamin diphosphate <=> Thiamin monophosphate. Thiamin diphosphate + H2O <=> Thiamin monophosphate + Orthophosphate (R00615, EC 3.6.1.-). Catalysed by ribosome biogenesis GTPase / thiamine phosphate phosphatase: rsgA.
* Thiamin diphosphate <=> Thiamin triphosphate. Thiamin diphosphate + ADP <=> Thiamin triphosphate + AMP (R11319, EC 2.7.4.3). Catalysed by adenylate kinase: L3078_28250.
* 1-Phosphatidyl-D-myo-inositol <=> Inositol 1-phosphate. 1-Phosphatidyl-D-myo-inositol + H2O <=> Inositol 1-phosphate + 1,2-Diacyl-sn-glycerol (R03332, EC 3.1.4.3). Catalysed by phospholipase C: L3078_38665.
* Inositol 1-phosphate <=> myo-Inositol. Inositol 1-phosphate + H2O <=> myo-Inositol + Orthophosphate (R01185, EC 3.1.3.25). Catalysed by myo-inositol-1(or 4)-monophosphatase: L3078_33680.
* myo-Inositol <=> 2,4,6/3,5-Pentahydroxycyclohexanone. myo-Inositol + NAD+ <=> 2,4,6/3,5-Pentahydroxycyclohexanone + NADH + H+ (R01183, EC 1.1.1.18). Catalysed by myo-inositol 2-dehydrogenase / D-chiro-inositol 1-dehydrogenase: L3078_37200, L3078_38305, L3078_40785, L3078_40825.
* 2,4,6/3,5-Pentahydroxycyclohexanone <=> 3D-3,5/4-Trihydroxycyclohexane-1,2-dione. 2,4,6/3,5-Pentahydroxycyclohexanone <=> 3D-3,5/4-Trihydroxycyclohexane-1,2-dione + H2O (R02782, EC 4.2.1.44). Catalysed by inosose dehydratase: L3078_16355.
* 3D-3,5/4-Trihydroxycyclohexane-1,2-dione <=> 5-Deoxy-D-glucuronate. 3D-3,5/4-Trihydroxycyclohexane-1,2-dione + H2O <=> 5-Deoxy-D-glucuronate (R08603, EC 3.7.1.22). Catalysed by 3D-(3,5/4)-trihydroxycyclohexane-1,2-dione acylhydrolase (decyclizing): iolD (L3078_16335), iolD (L3078_36250).
* 5-Deoxy-D-glucuronate <=> 2-Deoxy-5-keto-D-gluconic acid (R08503, EC 5.3.1.30). Catalysed by 5-deoxy-glucuronate isomerase: iolB (L3078_16340).
* 1-Phosphatidyl-D-myo-inositol <=> Phosphatidyl-myo-inositol monomannoside. GDP-D-mannose + 1-Phosphatidyl-D-myo-inositol <=> GDP + Phosphatidyl-myo-inositol monomannoside (R12038, EC 2.4.1.345). Catalysed by phosphatidyl-myo-inositol alpha-mannosyltransferase: L3078_08635.
* Triacylated phosphatidyl-myo-inositol monomannoside <=> Triacylated phosphatidyl-myo-inositol dimannoside. GDP-D-mannose + Triacylated phosphatidyl-myo-inositol monomannoside <=> GDP + Triacylated phosphatidyl-myo-inositol dimannoside (R12041, EC 2.4.1.346). Catalysed by phosphatidyl-myo-inositol dimannoside synthase: L3078_12530.
* Triacylated phosphatidyl-myo-inositol dimannoside <=> Triacylated phosphatidyl-myo-inositol trimannoside. GDP-D-mannose + Triacylated phosphatidyl-myo-inositol dimannoside <=> GDP + Triacylated phosphatidyl-myo-inositol trimannoside (R11994, EC 2.4.1.-). Catalysed by alpha-1,6-mannosyltransferase: L3078_08110.
* Phosphatidyl-myo-inositol monomannoside <=> Phosphatidyl-myo-inositol dimannoside. GDP-D-mannose + Phosphatidyl-myo-inositol monomannoside <=> GDP + Phosphatidyl-myo-inositol dimannoside (R12040, EC 2.4.1.346). Catalysed by phosphatidyl-myo-inositol dimannoside synthase: L3078_12530.
* Menaquinone <=> Menaquinol. Menaquinone + H+ + NADH <=> Menaquinol + NAD+ (R02964, EC 1.6.5.2). Catalysed by NAD(P)H dehydrogenase (quinone): L3078_40540; NAD(P)H dehydrogenase (quinone): L3078_01490, L3078_06205, L3078_27785.
* 4-Hydroxybenzaldehyde <=> 4-Cresol. 4-Cresol + 4 Oxidized azurin + H2O <=> 4-Hydroxybenzaldehyde + 4 Reduced azurin + 4 H+ (R02675, EC 1.17.9.1). Catalysed by 4-cresol dehydrogenase (hydroxylating) flavoprotein subunit: L3078_06210, L3078_06215, L3078_06225.
* 4-Hydroxybenzoate <=> 3,4-Dihydroxybenzoate. 4-Hydroxybenzoate + Oxygen + NADPH + H+ <=> 3,4-Dihydroxybenzoate + NADP+ + H2O (R01298, EC 1.14.13.2). Catalysed by p-hydroxybenzoate 3-monooxygenase: L3078_03045, L3078_24505, L3078_41690.
* 2-Polyprenyl-6-methoxy-1,4-benzoquinone <=> 2-Polyprenyl-3-methyl-6-methoxy-1,4-benzoquinone. 2-Polyprenyl-6-methoxy-1,4-benzoquinone + S-Adenosyl-L-methionine <=> 2-Polyprenyl-3-methyl-6-methoxy-1,4-benzoquinone + S-Adenosyl-L-homocysteine (R08774). Catalysed by demethylmenaquinone methyltransferase / 2-methoxy-6-polyprenyl-1,4-benzoquinol methylase: L3078_27480.
* Links Ubiquinol and Ubiquinone. 2 Ubiquinol + Oxygen + 4 H+ <=> 2 Ubiquinone + 2 H2O + 4 H+ (R11325, EC 7.1.1.7). Catalysed by cytochrome bd ubiquinol oxidase subunit I: L3078_22680; cytochrome bd ubiquinol oxidase subunit II: cydB (L3078_22675).
* L-Homocysteine <=> L-Methionine. S-Methyl-L-methionine + L-Homocysteine <=> 2 L-Methionine (R11063, EC 2.1.1.10). Catalysed by homocysteine S-methyltransferase: mmuM (L3078_35950).
* meso-2,6-Diaminoheptanedioate <=> UDP-N-acetylmuramoyl-L-alanyl-gamma-D-glutamyl-meso-2,6-diaminopimelate. ATP + UDP-N-acetylmuramoyl-L-alanyl-D-glutamate + meso-2,6-Diaminoheptanedioate <=> ADP + Orthophosphate + UDP-N-acetylmuramoyl-L-alanyl-gamma-D-glutamyl-meso-2,6-diaminopimelate (R02788, EC 6.3.2.13). Catalysed by UDP-N-acetylmuramoyl-L-alanyl-D-glutamate--2,6-diaminopimelate ligase: L3078_12290.
* UDP-N-acetylmuramoyl-L-alanyl-gamma-D-glutamyl-meso-2,6-diaminopimelate <=> UDP-N-acetylmuramoyl-L-alanyl-D-glutamyl-6-carboxy-L-lysyl-D-alanyl-D-alanine. ATP + UDP-N-acetylmuramoyl-L-alanyl-gamma-D-glutamyl-meso-2,6-diaminopimelate + D-Alanyl-D-alanine <=> ADP + Orthophosphate + UDP-N-acetylmuramoyl-L-alanyl-D-glutamyl-6-carboxy-L-lysyl-D-alanyl-D-alanine (R04617, EC 6.3.2.10). Catalysed by UDP-N-acetylmuramoyl-tripeptide--D-alanyl-D-alanine ligase: murF (L3078_12285).
* UDP-N-acetylmuramoyl-L-alanyl-D-glutamyl-6-carboxy-L-lysyl-D-alanyl-D-alanine <=> Undecaprenyl-diphospho-N-acetylmuramoyl-L-alanyl-D-glutamyl-meso-2,6-diaminopimeloyl-D-alanyl-D-alanine. UDP-N-acetylmuramoyl-L-alanyl-D-glutamyl-6-carboxy-L-lysyl-D-alanyl-D-alanine + di-trans,poly-cis-Undecaprenyl phosphate <=> UMP + Undecaprenyl-diphospho-N-acetylmuramoyl-L-alanyl-D-glutamyl-meso-2,6-diaminopimeloyl-D-alanyl-D-alanine (R05630, EC 2.7.8.13). Catalysed by phospho-N-acetylmuramoyl-pentapeptide-transferase: mraY (L3078_02195), mraY (L3078_12280).
* Undecaprenyl-diphospho-N-acetylmuramoyl-L-alanyl-D-glutamyl-meso-2,6-diaminopimeloyl-D-alanyl-D-alanine <=> Undecaprenyl-diphospho-N-acetylmuramoyl-(N-acetylglucosamine)-L-alanyl-D-glutamyl-meso-2,6-diaminopimeloyl-D-alanyl-D-alanine. Undecaprenyl-diphospho-N-acetylmuramoyl-L-alanyl-D-glutamyl-meso-2,6-diaminopimeloyl-D-alanyl-D-alanine + UDP-N-acetyl-alpha-D-glucosamine <=> Undecaprenyl-diphospho-N-acetylmuramoyl-(N-acetylglucosamine)-L-alanyl-D-glutamyl-meso-2,6-diaminopimeloyl-D-alanyl-D-alanine + UDP (R05032, EC 2.4.1.227). Catalysed by UDP-N-acetylglucosamine--N-acetylmuramyl-(pentapeptide) pyrophosphoryl-undecaprenol N-acetylglucosamine transferase: murG (L3078_12265).
* Sucrose <=> D-Glucose + D-Fructose. Sucrose + H2O <=> D-Fructose + D-Glucose (R00801, EC 3.2.1.20, 3.2.1.26). Catalysed by alpha-glucosidase: L3078_02815, L3078_07990, L3078_13040, L3078_40655, L3078_42590; beta-fructofuranosidase: L3078_14625.
* alpha,alpha-Trehalose <=> D-Glucose. alpha,alpha-Trehalose + Orthophosphate <=> D-Glucose + beta-D-Glucose 1-phosphate (R02727, EC 2.4.1.64). Catalysed by alpha,alpha-trehalose phosphorylase: L3078_41635.
* UDP-glucose <=> alpha,alpha'-Trehalose 6-phosphate. UDP-glucose + alpha-D-Glucose 6-phosphate <=> UDP + alpha,alpha'-Trehalose 6-phosphate (R02737, EC 2.4.1.15). Catalysed by trehalose 6-phosphate synthase: L3078_20785.
* alpha,alpha'-Trehalose 6-phosphate <=> alpha,alpha-Trehalose. alpha,alpha'-Trehalose 6-phosphate + H2O <=> alpha,alpha-Trehalose + Orthophosphate (R02778, EC 3.1.3.12). Catalysed by trehalose 6-phosphate phosphatase: otsB (L3078_20790).
* Cellulose <=> Cellobiose. Cellulose + H2O <=> Cellulose + Cellobiose (R02886, EC 3.2.1.91). Catalysed by cellulose 1,4-beta-cellobiosidase: L3078_37890.
* Cellobiose <=> D-Glucose. Cellobiose + H2O <=> 2 D-Glucose (R00306, EC 3.2.1.21). Catalysed by beta-glucosidase: L3078_06760, L3078_14160, L3078_32780; beta-glucosidase: L3078_15205, L3078_16980.
* Cellulose <=> Cellodextrin. Cellulose + H2O <=> Cellulose + Cellodextrin (R11307, EC 3.2.1.4). Catalysed by endoglucanase: L3078_01930, L3078_02020, L3078_08290, L3078_17265, L3078_20215, L3078_41205.
* Cellodextrin <=> Cellobiose. Cellodextrin + (n-2) H2O <=> (n-2) D-Glucose + Cellobiose (R02887, EC 3.2.1.21). Catalysed by beta-glucosidase: L3078_06760, L3078_14160, L3078_32780; beta-glucosidase: L3078_15205, L3078_16980.
* Cellodextrin <=> Cellobiose (R11308, EC 3.2.1.4, 3.2.1.91). Catalysed by endoglucanase: L3078_01930, L3078_02020, L3078_08290, L3078_17265, L3078_20215, L3078_41205; cellulose 1,4-beta-cellobiosidase: L3078_37890.
* beta-D-Glucoside <=> D-Glucose. beta-D-Glucoside + H2O <=> D-Glucose + ROH (R03527, EC 3.2.1.21). Catalysed by beta-glucosidase: L3078_06760, L3078_14160, L3078_32780; beta-glucosidase: L3078_15205, L3078_16980.
* D-Glucuronolactone <=> D-Glucarate. D-Glucuronolactone + NAD+ + 2 H2O <=> D-Glucarate + NADH + H+ (R02957, EC 1.2.1.3). Catalysed by aldehyde dehydrogenase (NAD+): L3078_04075, L3078_09790, L3078_13755, L3078_26545, L3078_29235, L3078_36010, L3078_36925.
* D-Glucarate <=> 5-Dehydro-4-deoxy-D-glucarate. D-Glucarate <=> 5-Dehydro-4-deoxy-D-glucarate + H2O (R02752, EC 4.2.1.40). Catalysed by glucarate dehydratase: L3078_05385, L3078_15280.
* 5-Dehydro-4-deoxy-D-glucarate <=> 2,5-Dioxopentanoate. 5-Dehydro-4-deoxy-D-glucarate <=> 2,5-Dioxopentanoate + H2O + CO2 (R02279, EC 4.2.1.41). Catalysed by 5-dehydro-4-deoxyglucarate dehydratase: L3078_05380, L3078_11035, kdgD (L3078_34985).
* D-Glucarate <=> 2-Dehydro-3-deoxy-D-glucarate. D-Glucarate <=> 2-Dehydro-3-deoxy-D-glucarate + H2O (R08056, EC 4.2.1.40). Catalysed by glucarate dehydratase: L3078_05385, L3078_15280.
* L-Xylulose <=> L-Xylulose 1-phosphate. ATP + L-Xylulose <=> ADP + L-Xylulose 1-phosphate (R01902, EC 2.7.1.5). Catalysed by rhamnulokinase: L3078_40885.
* O-Succinyl-L-homoserine <=> 2-Oxobutanoate. O-Succinyl-L-homoserine + H2O <=> 2-Oxobutanoate + Succinate + Ammonia (R00999, EC 2.5.1.48). Catalysed by cystathionine gamma-synthase: L3078_29405.
* O-Succinyl-L-homoserine <=> L-Homocysteine. O-Succinyl-L-homoserine + Hydrogen sulfide <=> L-Homocysteine + Succinate (R01288, EC 2.5.1.48). Catalysed by cystathionine gamma-synthase: L3078_29405.
* Indole-3-acetaldehyde <=> Indole-3-acetate. Indole-3-acetaldehyde + NAD+ + H2O <=> Indole-3-acetate + NADH + H+ (R02678, EC 1.2.1.3). Catalysed by aldehyde dehydrogenase (NAD+): L3078_04075, L3078_09790, L3078_13755, L3078_26545, L3078_29235, L3078_36010, L3078_36925.
* (Indol-3-yl)acetamide <=> Indole-3-acetate. (Indol-3-yl)acetamide + H2O <=> Indole-3-acetate + Ammonia (R03096, EC 3.5.1.4). Catalysed by amidase: L3078_00510, L3078_03395, L3078_04970, L3078_27685, L3078_39975.
* 3-Indoleacetonitrile <=> Indole-3-acetate. 3-Indoleacetonitrile + 2 H2O <=> Indole-3-acetate + Ammonia (R03093, EC 3.5.5.1). Catalysed by nitrilase: L3078_00960.
* 3-Oxoadipyl-CoA <=> 3-Oxoadipate. Succinyl-CoA + 3-Oxoadipate <=> Succinate + 3-Oxoadipyl-CoA (R02990, EC 2.8.3.6). Catalysed by 3-oxoadipate CoA-transferase, alpha subunit: L3078_04620; 3-oxoadipate CoA-transferase, beta subunit: L3078_04615.
* 3-Oxoadipate <=> 2-Maleylacetate. 3-Oxoadipate + NAD+ <=> 2-Maleylacetate + NADH + H+ (R02988, EC 1.3.1.32). Catalysed by maleylacetate reductase: L3078_06310, L3078_39460, L3078_42010.
* 3-Oxoadipate <=> 2-Maleylacetate. 3-Oxoadipate + NADP+ <=> 2-Maleylacetate + NADPH + H+ (R02989, EC 1.3.1.32). Catalysed by maleylacetate reductase: L3078_06310, L3078_39460, L3078_42010.
* L-Formylkynurenine <=> Formylanthranilate. L-Formylkynurenine + H2O <=> Formylanthranilate + L-Alanine (R03936, EC 3.7.1.3). Catalysed by kynureninase: L3078_25625.
* Anthranilate <=> L-Kynurenine. L-Kynurenine + H2O <=> Anthranilate + L-Alanine (R00987, EC 3.7.1.3). Catalysed by kynureninase: L3078_25625.
* 3-Hydroxyanthranilate <=> Cinnavalininate. 2 3-Hydroxyanthranilate + 4 Oxygen <=> Cinnavalininate + 2 Superoxide + 2 Hydrogen peroxide + 2 H+ (R02670, EC 1.11.1.21, 1.11.1.6). Catalysed by catalase: L3078_37730; catalase-peroxidase: katG.
* Nicotinate D-ribonucleotide <=> Nicotinate. Nicotinate D-ribonucleotide + Diphosphate + ADP + Orthophosphate <=> Nicotinate + 5-Phospho-alpha-D-ribose 1-diphosphate + ATP + H2O + H+ (R01724, EC 6.3.4.21). Catalysed by nicotinate phosphoribosyltransferase: L3078_17700, L3078_43015.
* Nicotinate <=> Nicotinamide. Nicotinamide + H2O <=> Nicotinate + Ammonia (R01268, EC 3.5.1.19). Catalysed by nicotinamidase/pyrazinamidase: L3078_17705.
* Nicotinate D-ribonucleotide <=> Deamino-NAD+. Deamino-NAD+ + H2O <=> AMP + Nicotinate D-ribonucleotide (R03004, EC 3.6.1.22). Catalysed by NAD+ diphosphatase: nudC (L3078_30395).
* Nicotinate D-ribonucleotide <=> Nicotinate D-ribonucleoside. Nicotinate D-ribonucleotide + H2O <=> Nicotinate D-ribonucleoside + Orthophosphate (R03346, EC 3.1.3.5). Catalysed by 5'-nucleotidase: L3078_21395, L3078_34790; 5'-nucleotidase: L3078_17285.
* Nicotinate D-ribonucleoside <=> Nicotinate. Nicotinate D-ribonucleoside + Orthophosphate <=> Nicotinate + alpha-D-Ribose 1-phosphate + H+ (R02295, EC 2.4.2.1). Catalysed by purine-nucleoside phosphorylase: L3078_29260; purine-nucleoside phosphorylase: deoD.
* NAD+ <=> NADP+. ATP + NAD+ <=> ADP + NADP+ (R00104, EC 2.7.1.23). Catalysed by NAD+ kinase: L3078_10305.
* NAD+ <=> Nicotinamide. NAD+ + Histone N6-acetyl-L-lysine + H2O <=> Nicotinamide + Histone-L-lysine + O-Acetyl-ADP-ribose + H+ (R10633, EC 2.3.1.286). Catalysed by NAD-dependent protein deacetylase/lipoamidase: L3078_37475.
* NAD+ <=> Nicotinamide. NAD+ + Protein N6-acetyl-L-lysine + H2O <=> Nicotinamide + Protein lysine + O-Acetyl-ADP-ribose + H+ (R10634, EC 2.3.1.286). Catalysed by NAD-dependent protein deacetylase/lipoamidase: L3078_37475.
* NAD+ <=> NADP+. NADPH + NAD+ + H+ <=> NADP+ + NADH + H+ (R13176, EC 7.1.1.1). Catalysed by proton-translocating NAD(P)+ transhydrogenase subunit alpha: L3078_43045; proton-translocating NAD(P)+ transhydrogenase subunit beta: pntB (L3078_43050).
* dGDP <=> dGTP. dGTP + Pyruvate <=> dGDP + Phosphoenolpyruvate (R01858, EC 2.7.1.40). Catalysed by pyruvate kinase: pyk.
* dGDP <=> dGMP. ATP + dGMP <=> ADP + dGDP (R02090, EC 2.7.4.8). Catalysed by guanylate kinase: gmk.
* dCDP <=> dCMP. ATP + dCMP <=> ADP + dCDP (R01665, EC 2.7.4.25). Catalysed by CMP/dCMP kinase: cmk.
* Links Enzyme N6-(lipoyl)lysine + 4-Methyl-2-oxopentanoate and [Dihydrolipoyllysine-residue (2-methylpropanoyl)transferase] S-(3-methylbutanoyl)dihydrolipoyllysine. 4-Methyl-2-oxopentanoate + Enzyme N6-(lipoyl)lysine <=> [Dihydrolipoyllysine-residue (2-methylpropanoyl)transferase] S-(3-methylbutanoyl)dihydrolipoyllysine + CO2 (R01702, EC 1.2.4.4). Catalysed by 2-oxoisovalerate dehydrogenase E1 component subunit alpha: pdhA; 2-oxoisovalerate dehydrogenase E1 component subunit beta: L3078_23240, L3078_23310.
* 1,4-beta-D-Mannan <=> D-Mannose. 1,4-beta-D-Mannan + (n-1) H2O <=> n D-Mannose (R01332, EC 3.2.1.78). Catalysed by mannan endo-1,4-beta-mannosidase: L3078_05450, L3078_06945.
* L-Alanine <=> Pyruvate. L-Alanine + NAD+ + H2O <=> Pyruvate + Ammonia + NADH + H+ (R00396, EC 1.4.1.1). Catalysed by alanine dehydrogenase: ald (L3078_10260).
* L-Alanine <=> D-Alanine (R00401, EC 5.1.1.1). Catalysed by alanine racemase: alr (L3078_28345).
* Formate <=> CO2. Formate + NAD+ <=> H+ + CO2 + NADH (R00519, EC 1.17.1.9). Catalysed by formate dehydrogenase subunit gamma: L3078_09635.
* Formyl-CoA + Oxalate <=> Oxalyl-CoA + Formate. Formyl-CoA + Oxalate <=> Formate + Oxalyl-CoA (R07290, EC 2.8.3.16). Catalysed by formyl-CoA transferase: frc (L3078_38105).
* L-Citrulline <=> L-Arginine. L-Arginine + H2O <=> L-Citrulline + Ammonia (R00552, EC 3.5.3.6). Catalysed by arginine deiminase: L3078_34820.
* 4-Guanidinobutanamide <=> 4-Guanidinobutanoate. 4-Guanidinobutanamide + H2O <=> 4-Guanidinobutanoate + Ammonia (R03180, EC 3.5.1.4). Catalysed by amidase: L3078_00510, L3078_03395, L3078_04970, L3078_27685, L3078_39975.
* D-Arginine <=> 5-Guanidino-2-oxopentanoate. D-Arginine + H2O + Oxygen <=> 5-Guanidino-2-oxopentanoate + Ammonia + Hydrogen peroxide (R02923, EC 1.4.3.3). Catalysed by D-amino-acid oxidase: L3078_38900.
* Indole <=> L-Tryptophan. L-Tryptophan + H2O <=> Indole + Pyruvate + Ammonia (R00673, EC 4.1.99.1). Catalysed by tryptophanase: L3078_01570, L3078_06625.
* Indole <=> L-Tryptophan. L-Serine + Indole <=> L-Tryptophan + H2O (R00674, EC 4.2.1.20). Catalysed by tryptophan synthase alpha chain: trpA; tryptophan synthase beta chain: trpB.
* 3-Dehydroshikimate <=> Shikimate. Shikimate + NAD+ <=> 3-Dehydroshikimate + NADH + H+ (R06847, EC 1.1.1.24). Catalysed by quinate/shikimate dehydrogenase (NAD+): L3078_38420.

This pathway is Metabolic pathways - Streptomyces deccanensis.
KEGG pathway sdec01100
